Alanine and aspartate metabolism in Escherichia coli KTE36
Subsystem of AGORA2 Escherichia coli KTE36, a genome-scale metabolic model of Escherichia coli KTE36, version 2.01. It holds 12 reactions and 18 genes.

- L-alanine ⇌ D-alanine in the cytosol. Alanine Racemase (EC 5.1.1.1), encoded by 1169353.3.2243.peg or 1169353.3.5132.peg.
- 2 D-alanine + ATP → ADP + D-Alanyl-D-alanine + H+ + phosphate in the cytosol. D-alanine--D-alanine ligase (EC 6.3.2.4), no gene assigned.
- N-acetyl-L-aspartate(2-) + H2O → Acetate + L-aspartate in the cytosol. N-Acetyl-L-Aspartate Amidohydrolase (EC 3.5.1.15), encoded by WG3_RS07360.
- L-aspartate + ATP + L-citrulline → AMP + N(omega)-(L-Arginino)succinate + H+ + Diphosphate in the cytosol. Argininosuccinate Synthase (EC 6.3.4.5), encoded by 1169353.3.4005_23.peg.
- N(omega)-(L-Arginino)succinate ⇌ L-arginine + Fumarate in the cytosol. Argininosuccinate Lyase (EC 4.3.2.1), encoded by 1169353.3.1791_25.peg or 1169353.3.5012_26.peg.
- L-aspartate + ATP + L-glutamine + H2O → AMP + L-asparagine + L-glutamate + H+ + Diphosphate in the cytosol. Asparagine Synthase (Glutamine-Hydrolysing) (EC 6.3.5.4), encoded by 1169353.3.993_11.peg.
- L-aspartate + ATP + Ammonium ⇌ ADP + L-asparagine + H+ + phosphate in the cytosol. L Aspartate ammonia ligase ADP forming, encoded by WG3_RS01405.
- L-asparagine + H2O → L-aspartate + Ammonium in the cytosol. L-Asparagine Amidohydrolase / Cyanoamino Acid Metabolism / Nitrogen Metabolism Ec:3.5.1.1 Ec:3.5.1.38, encoded by 1169353.3.2531_16.peg or 1169353.3.3704_15.peg.
- L-aspartate + ATP + Ammonium → AMP + L-asparagine + H+ + Diphosphate in the cytosol. asparagine synthetase (EC 6.3.1.1), encoded by 1169353.3.4646.peg.
- L-aspartate → Fumarate + Ammonium in the cytosol. L-aspartase (EC 4.3.1.1), encoded by WG3_RS24570 or WP_000069437.1.
- 2-Oxoglutarate + L-aspartate ⇌ L-glutamate + Oxaloacetate in the cytosol. Aspartate Transaminase (EC 2.6.1.1), encoded by 1169353.3.1591.peg or 1169353.3.2048.peg or 1169353.3.3362.peg.
- threo-3-Hydroxy-L-aspartate ⇌ Ammonium + Oxaloacetate in the cytosol. threo-3-hydroxy-L-aspartate ammonia-lyase, encoded by WG3_RS14295 or WP_000695020.1.